Propanoate metabolism - Escherichia coli O7:K1 CE10
KEGG pathway eoc00640
Organism: Escherichia coli O7:K1 CE10 (Prokaryotes > Bacteria > Enterobacteria > Escherichia)
The steps and any description are KEGG's general ones. This genome's genes are matched to them by orthology.
Class: Metabolism > Carbohydrate metabolism

[Reactions]
* Propenoyl-CoA <=> 3-Hydroxypropionyl-CoA. 3-Hydroxypropionyl-CoA <=> Propenoyl-CoA + H2O (R03045, EC 4.2.1.17). Catalysed by 3-hydroxyacyl-CoA dehydrogenase / enoyl-CoA hydratase / 3-hydroxybutyryl-CoA epimerase: fadJ (CE10_2727); 3-hydroxyacyl-CoA dehydrogenase / enoyl-CoA hydratase / 3-hydroxybutyryl-CoA epimerase / enoyl-CoA isomerase: fadB (CE10_4505).
* (R)-Methylmalonyl-CoA <=> Succinyl-CoA (R00833, EC 5.4.99.2). Catalysed by methylmalonyl-CoA mutase: scpA (CE10_3353).
* Oxaloacetate + Propanoyl-CoA <=> 2-Methylcitrate. 2-Methylcitrate + CoA <=> Propanoyl-CoA + Oxaloacetate + H2O (R00931, EC 2.3.3.5). Catalysed by 2-methylcitrate synthase: prpC (CE10_0300).
* 2-Methylcitrate => (Z)-But-2-ene-1,2,3-tricarboxylate. 2-Methylcitrate <=> (Z)-But-2-ene-1,2,3-tricarboxylate + H2O (R04424, EC 4.2.1.79). Catalysed by 2-methylcitrate dehydratase: prpD (CE10_0301).
* (Z)-But-2-ene-1,2,3-tricarboxylate <=> (2S,3R)-3-Hydroxybutane-1,2,3-tricarboxylate. (2S,3R)-3-Hydroxybutane-1,2,3-tricarboxylate <=> (Z)-But-2-ene-1,2,3-tricarboxylate + H2O (R04425, EC 4.2.1.99). Catalysed by aconitate hydratase 2 / 2-methylisocitrate dehydratase: acnB (CE10_0118); aconitate hydratase A / 2-methylisocitrate dehydratase: acnA (CE10_1518).
* (2S,3R)-3-Hydroxybutane-1,2,3-tricarboxylate <=> Succinate. (2S,3R)-3-Hydroxybutane-1,2,3-tricarboxylate <=> Pyruvate + Succinate (R00409, EC 4.1.3.30). Catalysed by isocitrate/methylisocitrate lyase: aceA (CE10_4695); methylisocitrate lyase: prpB (CE10_0299).
* Propanoyl-CoA <=> Propionyladenylate. Propionyladenylate + CoA <=> AMP + Propanoyl-CoA (R00926, EC 6.2.1.1, 6.2.1.17). Catalysed by acetyl-CoA synthetase: acs (CE10_4783); propionyl-CoA synthetase: prpE (CE10_0302).
* Propionyladenylate <=> Propanoate. ATP + Propanoate <=> Diphosphate + Propionyladenylate (R01354, EC 6.2.1.1, 6.2.1.17). Catalysed by acetyl-CoA synthetase: acs; propionyl-CoA synthetase: prpE.
* Propanoyl phosphate <=> Propanoyl-CoA. Propanoyl-CoA + Orthophosphate <=> Propanoyl phosphate + CoA (R00921, EC 2.3.1.8). Catalysed by phosphate acetyltransferase: pta (CE10_2680); putative phosphotransacetylase: CE10_4251.
* Propanoyl-CoA => Succinyl-CoA. Propanoyl-CoA + Succinate <=> Succinyl-CoA + Propanoate (R11773, EC 2.8.3.27). Catalysed by propionyl-CoA:succinyl-CoA transferase: scpC (CE10_3356).
* 2-Oxobutanoate <=> Propanoyl-CoA. 2-Oxobutanoate + CoA <=> Propanoyl-CoA + Formate (R06987, EC 2.3.1.54). Catalysed by formate C-acetyltransferase: pflB (CE10_0930), tdcE (CE10_3646).
* Enzyme N6-(dihydrolipoyl)lysine => Enzyme N6-(lipoyl)lysine. Enzyme N6-(dihydrolipoyl)lysine + NAD+ <=> Enzyme N6-(lipoyl)lysine + NADH + H+ (R07618, EC 1.8.1.4). Catalysed by dihydrolipoyl dehydrogenase: lpd (CE10_0116).
* Propanoate <=> Propanoyl-CoA. Acetyl-CoA + Propanoate <=> Acetate + Propanoyl-CoA (R00928, EC 2.8.3.1). Catalysed by propionate CoA-transferase: CE10_4945.
* Propanoate <=> Propanoyl phosphate. ATP + Propanoate <=> ADP + Propanoyl phosphate (R01353, EC 2.7.2.1, 2.7.2.15). Catalysed by acetate kinase: ackA (CE10_2679); propionate kinase: tdcD (CE10_3647).
* Propenoyl-CoA => Propanoyl-CoA. Propanoyl-CoA + NADP+ <=> Propenoyl-CoA + NADPH + H+ (R00919, EC 1.3.1.-). Catalysed by acrylyl-CoA reductase (NADPH): yhdH (CE10_3779).
* beta-Alanine <=> 3-Oxopropanoate. beta-Alanine + 2-Oxoglutarate <=> 3-Oxopropanoate + L-Glutamate (R00908, EC 2.6.1.19). Catalysed by 4-aminobutyrate aminotransferase: puuE (CE10_1550); 4-aminobutyrate aminotransferase / (S)-3-amino-2-methylpropionate transaminase / 5-aminovalerate transaminase: gabT (CE10_3080).
* Acetyl-CoA => Malonyl-CoA. ATP + Acetyl-CoA + HCO3- <=> ADP + Orthophosphate + Malonyl-CoA (R00742, EC 6.4.1.2). Catalysed by acetyl-CoA carboxylase, biotin carboxylase subunit: accC (CE10_3783); acetyl-CoA carboxylase carboxyl transferase subunit alpha: accA (CE10_0187); acetyl-CoA carboxylase carboxyl transferase subunit beta: accD (CE10_2701); acetyl-CoA carboxylase biotin carboxyl carrier protein: accB (CE10_3782).
* (S)-Methylmalonyl-CoA => Propanoyl-CoA. (S)-Methylmalonyl-CoA <=> Propanoyl-CoA + CO2 (R00923, EC 4.1.1.-). Catalysed by methylmalonyl-CoA decarboxylase: scpB (CE10_3355).
* Succinate <=> Succinyl-CoA. ATP + Succinate + CoA <=> ADP + Orthophosphate + Succinyl-CoA (R00405, EC 6.2.1.5). Catalysed by succinyl-CoA synthetase alpha subunit: sucD (CE10_0716); succinyl-CoA synthetase beta subunit: sucC (CE10_0715).
* Glycerone phosphate => Methylglyoxal. Glycerone phosphate <=> Methylglyoxal + Orthophosphate (R01016, EC 4.2.3.3). Catalysed by methylglyoxal synthase: mgsA (CE10_0991).
* Methylglyoxal => Hydroxyacetone. Methylglyoxal + NADPH + H+ <=> Hydroxyacetone + NADP+ (R02528, EC 1.1.1.-). Catalysed by NADP-dependent alcohol dehydrogenase: yqhD (CE10_3542).
* Hydroxyacetone => Propane-1,2-diol. Propane-1,2-diol + NAD+ <=> Hydroxyacetone + NADH + H+ (R10717, EC 1.1.1.6). Catalysed by glycerol dehydrogenase: gldA (CE10_4620).
* Propane-1,2-diol <=> (S)-Lactaldehyde. Propane-1,2-diol + NAD+ <=> (S)-Lactaldehyde + NADH + H+ (R02257, EC 1.1.1.77). Catalysed by lactaldehyde reductase: fucO (CE10_3225).
* Methylglyoxal => Hydroxyacetone. Methylglyoxal + NADH + H+ <=> Hydroxyacetone + NAD+ (R10718, EC 1.1.1.-). Catalysed by methylglyoxal reductase: ydjG (CE10_2051).
* (S)-Lactaldehyde <=> Methylglyoxal. (S)-Lactaldehyde + NAD+ <=> Methylglyoxal + NADH + H+ (R10715, EC 1.1.1.6). Catalysed by glycerol dehydrogenase: gldA.
* (S)-Lactate <=> Lactoyl-CoA. Lactoyl-CoA + Propanoate <=> (S)-Lactate + Propanoyl-CoA (R01449, EC 2.8.3.1). Catalysed by propionate CoA-transferase: CE10_4945.

[Modules complete in this genome]
* Methylcitrate cycle (M00982)
